A KEGG organism pathway
Organism: Bradyrhizobium sp. SK17 (Prokaryotes > Bacteria > Alphaproteobacteria > Bradyrhizobium)
Derived from the reference map by orthology, which does not show that the pathway is active here.

Reaction sequence 1 (genes listed for only part of it):
1. D-Galactose <=> alpha-D-Galactose (R10619, EC 5.1.3.3). Catalysed by aldose 1-epimerase: CWS35_13660.
2. alpha-D-Galactose => alpha-D-Galactose 1-phosphate. Reaction R01092. No gene is listed for this step.
3. alpha-D-Galactose 1-phosphate + UDP-glucose <=> UDP-alpha-D-galactose + D-Glucose 1-phosphate. Reaction R00955. No gene is listed for this step.
4. UDP-alpha-D-galactose <=> UDP-glucose. UDP-glucose <=> UDP-alpha-D-galactose (R00291, EC 5.1.3.2). Catalysed by UDP-glucose 4-epimerase: galE (CWS35_31555), CWS35_31820, CWS35_31825, CWS35_31885.

Further reactions:
* 2-Dehydro-3-deoxy-D-galactonate => 2-Dehydro-3-deoxy-6-phospho-D-galactonate. ATP + 2-Dehydro-3-deoxy-D-galactonate <=> ADP + 2-Dehydro-3-deoxy-6-phospho-D-galactonate (R03387, EC 2.7.1.58). Catalysed by 2-dehydro-3-deoxygalactonokinase: CWS35_25475.
* 2-Dehydro-3-deoxy-6-phospho-D-galactonate => D-Glyceraldehyde 3-phosphate. 2-Dehydro-3-deoxy-6-phospho-D-galactonate <=> Pyruvate + D-Glyceraldehyde 3-phosphate (R01064, EC 4.1.2.21). Catalysed by 2-dehydro-3-deoxyphosphogalactonate aldolase: CWS35_25470.
* Galactitol => D-Tagatose. Galactitol + NAD+ <=> D-Tagatose + NADH + H+ (R02928, EC 1.1.1.16). Catalysed by galactitol 2-dehydrogenase / sorbitol dehydrogenase: CWS35_35745.
* D-Tagatose 1,6-bisphosphate <=> Glycerone phosphate + D-Glyceraldehyde 3-phosphate (R01069, EC 4.1.2.40). Catalysed by tagatose 1,6-diphosphate aldolase: CWS35_24795.
* D-Galactose => D-Galactono-1,4-lactone. D-Galactose + NAD+ <=> D-Galactono-1,4-lactone + NADH + H+ (R01094, EC 1.1.1.48). Catalysed by D-galactose 1-dehydrogenase: CWS35_13655.
* D-Galactose => D-Galactono-1,4-lactone. D-Galactose + NADP+ <=> D-Galactono-1,4-lactone + NADPH + H+ (R01097, EC 1.1.1.48). Catalysed by D-galactose 1-dehydrogenase: CWS35_13655.
* D-Glucose 1-phosphate <=> UDP-glucose. UTP + D-Glucose 1-phosphate <=> Diphosphate + UDP-glucose (R00289, EC 2.7.7.9). Catalysed by UTP--glucose-1-phosphate uridylyltransferase: galU (CWS35_01820).
* D-Glucose 1-phosphate <=> alpha-D-Glucose 6-phosphate (R00959, EC 5.4.2.2). Catalysed by phosphoglucomutase: CWS35_35570; phosphomannomutase / phosphoglucomutase: CWS35_09245.

Name of this pathway: Galactose metabolism - Bradyrhizobium sp. SK17
KEGG pathway brk00052
Class: Metabolism > Carbohydrate metabolism
